Holdemania filiformis VPI J1-31B-1, DSM 12042 (opencobra/cobratoolbox): Glutathione metabolism
Organism: Holdemania filiformis
4 reactions and 6 genes.

- L-3-Cyanoalanine + L-glutamate(1-) + H+ <-> gamma-Glutamyl-beta-cyanoalanine + H2O in the cytosol. (5-Glutamyl)-peptide:amino-acid 5-glutamyltransferase, encoded by 545696.5.peg.892.
- L-3-Cyanoalanine + L-glutamate(1-) + 2 H+ -> gamma-Glutamyl-3-aminopropiononitrile + CO2 + H2O in the cytosol. (5-Glutamyl)-peptide:amino-acid 5-glutamyltransferase, encoded by 545696.5.peg.892.
- L-cysteinylglycine + H2O -> L-cysteine + Glycine in the cytosol. Alanyl Aminopeptidase (Cys-Gly) (EC 3.4.11.1, 3.4.11.2, 3.4.11.23), encoded by 545696.5.peg.1170 or 545696.5.peg.1615 or 545696.5.peg.1909 or 545696.5.peg.3181 or 545696.5.peg.3419.
- L-cysteinylglycine + L-glutamate(1-) -> Reduced glutathione + H2O in the cytosol. Gamma-glutamyltransferase, encoded by 545696.5.peg.892.

Genes: 545696.5.peg.892, 545696.5.peg.1170, 545696.5.peg.1615, 545696.5.peg.1909, 545696.5.peg.3181, 545696.5.peg.3419